Transport, extracellular in Streptococcus agalactiae BSU447 (part 1 of 3)
Subsystem of AGORA2 Streptococcus agalactiae BSU447, a genome-scale metabolic model of Streptococcus agalactiae BSU447, version 2.01. It holds 471 reactions and 127 genes.

1. Glucuronate transport in via proton symport (in),1-hydroxy S-ibuprofen-glucuronide
   1-hydroxy S-ibuprofen-glucuronide [extracellular space] + proton [extracellular space] => 1-hydroxy S-ibuprofen-glucuronide [cytosol] + proton [cytosol]

2. beta-glucuronidase reaction product export,1-hydroxy S-ibuprofen
   1-hydroxy S-ibuprofen [cytosol] => 1-hydroxy S-ibuprofen [extracellular space]

3. Glucuronate transport in via proton symport 1-OH-midazolam-glucuronide
   1-OH-midazolam-glucuronide [extracellular space] + proton [extracellular space] => 1-OH-midazolam-glucuronide [cytosol] + proton [cytosol]

4. beta-glucuronidase reaction product export 1-OH-midazolam
   1-OH-midazolam [cytosol] => 1-OH-midazolam [extracellular space]

5. Glucuronate transport in via proton symport 2-hydroxy-atorvastatin-acyl-glucuronide
   2-hydroxy-atorvastatin-acyl-glucuronide [extracellular space] + proton [extracellular space] => 2-hydroxy-atorvastatin-acyl-glucuronide [cytosol] + proton [cytosol]

6. beta-glucuronidase reaction product export 2-hydroxy-atorvastatin-acid / ortho-hydroxy-atorvastatin acid
   2-hydroxy-atorvastatin-acid / ortho-hydroxy-atorvastatin acid [cytosol] => 2-hydroxy-atorvastatin-acid / ortho-hydroxy-atorvastatin acid [extracellular space]

7. Glucuronate transport in via proton symport 2-hydroxy-atorvastatin-lactone-glucuronide
   2-hydroxy-atorvastatin-lactone-glucuronide [extracellular space] + proton [extracellular space] => 2-hydroxy-atorvastatin-lactone-glucuronide [cytosol] + proton [cytosol]

8. beta-glucuronidase reaction product export 2-hydroxy-atorvastatin-lactone / ortho-hydroxy-atorvastatin lactone
   2-hydroxy-atorvastatin-lactone / ortho-hydroxy-atorvastatin lactone [cytosol] => 2-hydroxy-atorvastatin-lactone / ortho-hydroxy-atorvastatin lactone [extracellular space]

9. Glucuronate transport in via proton symport (in),2-hydroxy S-ibuprofen-glucuronide
   2-hydroxy S-ibuprofen-glucuronide [extracellular space] + proton [extracellular space] => 2-hydroxy S-ibuprofen-glucuronide [cytosol] + proton [cytosol]

10. beta-glucuronidase reaction product export,2-hydroxy-S-ibuprofen
   2-hydroxy-S-ibuprofen [cytosol] => 2-hydroxy-S-ibuprofen [extracellular space]

11. Glucuronate transport in via proton symport 2-Hydroxy Carbamazepine Glucuronide
   2-Hydroxy Carbamazepine Glucuronide [extracellular space] + proton [extracellular space] => 2-Hydroxy Carbamazepine Glucuronide [cytosol] + proton [cytosol]

12. beta-glucuronidase reaction product export 2-Hydroxycarbamazepine
   2-Hydroxycarbamazepine [cytosol] => 2-Hydroxycarbamazepine [extracellular space]

13. Glucuronate transport in via proton symport 2-Hydroxymetronidazole Glucuronide
   2-Hydroxymetronidazole Glucuronide [extracellular space] + proton [extracellular space] => 2-Hydroxymetronidazole Glucuronide [cytosol] + proton [cytosol]

14. beta-glucuronidase reaction product export 2-Hydroxymetronidazole
   2-Hydroxymetronidazole [cytosol] => 2-Hydroxymetronidazole [extracellular space]

15. Glucuronate transport in via proton symport (in),3-hydroxy S-ibuprofen-glucuronide
   3-hydroxy S-ibuprofen-glucuronide [extracellular space] + proton [extracellular space] => 3-hydroxy S-ibuprofen-glucuronide [cytosol] + proton [cytosol]

16. beta-glucuronidase reaction product export,3-hydroxy S-ibuprofen
   3-hydroxy S-ibuprofen [cytosol] => 3-hydroxy S-ibuprofen [extracellular space]

17. beta-glucuronidase reaction product export 3-methoxy-acetaminophen
   3-methoxy-acetaminophen [cytosol] => 3-methoxy-acetaminophen [extracellular space]

18. Glucuronate transport in via proton symport 3-Hydroxy Carbamazepine Glucuronide
   3-Hydroxy Carbamazepine Glucuronide [extracellular space] + proton [extracellular space] => 3-Hydroxy Carbamazepine Glucuronide [cytosol] + proton [cytosol]

19. beta-glucuronidase reaction product export 3-Hydroxycarbamazepine
   3-Hydroxycarbamazepine [cytosol] => 3-Hydroxycarbamazepine [extracellular space]

20. Glucuronate transport in via proton symport 3-Hydroxydesloratadine Glucuronide
   3-Hydroxydesloratadine Glucuronide [extracellular space] + proton [extracellular space] => 3-Hydroxydesloratadine Glucuronide [cytosol] + proton [cytosol]

21. beta-glucuronidase reaction product export 3-Hydroxydesloratadine
   3-Hydroxydesloratadine [cytosol] => 3-Hydroxydesloratadine [extracellular space]

22. Glucuronate transport in via proton symport 3-Hydroxy N-Desethylamiodarone Glucuronide (3-Hydroxy_MDEA_Glc) (M15)
   3-Hydroxy N-Desethylamiodarone Glucuronide (3-Hydroxy_MDEA_Glc) (M15) [extracellular space] + proton [extracellular space] => 3-Hydroxy N-Desethylamiodarone Glucuronide (3-Hydroxy_MDEA_Glc) (M15) [cytosol] + proton [cytosol]

23. beta-glucuronidase reaction product export 3-Hydroxy N-Desethylamiodarone (3-Hydroxy_MDEA) (M8)
   3-Hydroxy N-Desethylamiodarone (3-Hydroxy_MDEA) (M8) [cytosol] => 3-Hydroxy N-Desethylamiodarone (3-Hydroxy_MDEA) (M8) [extracellular space]

24. Glucuronate transport in via proton symport 3-Hydroxymorphinan O-Glucuronide
   3-Hydroxymorphinan O-Glucuronide [extracellular space] + proton [extracellular space] => 3-Hydroxymorphinan O-Glucuronide [cytosol] + proton [cytosol]

25. beta-glucuronidase reaction product export 3-Hydroxymorphinan
   3-Hydroxymorphinan [cytosol] => 3-Hydroxymorphinan [extracellular space]

26. Glucuronate transport in via proton symport 4-Dehydroxytempol 1-O-Glucuronide
   4-Dehydroxytempol 1-O-Glucuronide [extracellular space] + proton [extracellular space] => 4-Dehydroxytempol 1-O-Glucuronide [cytosol] + proton [cytosol]

27. beta-glucuronidase reaction product export 4-Dehydroxytempol
   4-Dehydroxytempol [cytosol] => 4-Dehydroxytempol [extracellular space]

28. Glucuronate transport in via proton symport 4-OH-midazolam-glucuronide
   4-OH-midazolam-glucuronide [extracellular space] + proton [extracellular space] => 4-OH-midazolam-glucuronide [cytosol] + proton [cytosol]

29. beta-glucuronidase reaction product export 4-OH-midazolam
   4-OH-midazolam [cytosol] => 4-OH-midazolam [extracellular space]

30. Glucuronate transport in via proton symport 4-Hydroxydiclofenac Glucuronide
   4-Hydroxydiclofenac Glucuronide [extracellular space] + proton [extracellular space] => 4-Hydroxydiclofenac Glucuronide [cytosol] + proton [cytosol]

31. beta-glucuronidase reaction product export 4-Hydroxydiclofenac
   4-Hydroxydiclofenac [cytosol] => 4-Hydroxydiclofenac [extracellular space]

32. Glucuronate transport in via proton symport 4-Hydroxybenzyl Ketoprofen Glucuronide
   4-Hydroxybenzyl Ketoprofen Glucuronide [extracellular space] + proton [extracellular space] => 4-Hydroxybenzyl Ketoprofen Glucuronide [cytosol] + proton [cytosol]

33. beta-glucuronidase reaction product export 4-Hydroxybenzyl Ketoprofen
   4-Hydroxybenzyl Ketoprofen [cytosol] => 4-Hydroxybenzyl Ketoprofen [extracellular space]

34. Glucuronate transport in via proton symport 4-Hydroxy Levamisole Glucuronide
   4-Hydroxy Levamisole Glucuronide [extracellular space] + proton [extracellular space] => 4-Hydroxy Levamisole Glucuronide [cytosol] + proton [cytosol]

35. beta-glucuronidase reaction product export 4-Hydroxy Levamisole (M1)
   4-Hydroxy Levamisole (M1) [cytosol] => 4-Hydroxy Levamisole (M1) [extracellular space]

36. Glucuronate transport in via proton symport 4-Hydroxymethamphetamine Glucuronide
   4-Hydroxymethamphetamine Glucuronide [extracellular space] + proton [extracellular space] => 4-Hydroxymethamphetamine Glucuronide [cytosol] + proton [cytosol]

37. beta-glucuronidase reaction product export 4-Hydroxymethamphetamine
   4-Hydroxymethamphetamine [cytosol] => 4-Hydroxymethamphetamine [extracellular space]

38. Glucuronate transport in via proton symport 4-Hydroxypropranolol Glucuronide
   4-Hydroxypropranolol Glucuronide [extracellular space] + proton [extracellular space] => 4-Hydroxypropranolol Glucuronide [cytosol] + proton [cytosol]

39. beta-glucuronidase reaction product export 4-Hydroxypropanolol
   4-Hydroxypropanolol [cytosol] => 4-Hydroxypropanolol [extracellular space]

40. Glucuronate transport in via proton symport 4-Hydroxy Triazolam Glucuronide
   4-Hydroxy Triazolam Glucuronide [extracellular space] + proton [extracellular space] => 4-Hydroxy Triazolam Glucuronide [cytosol] + proton [cytosol]

41. beta-glucuronidase reaction product export 4-Hydroxytriazolam
   4-Hydroxytriazolam [cytosol] => 4-Hydroxytriazolam [extracellular space]

42. Glucuronate transport in via proton symport 4-Hydroxyvoriconazole Glucuronide
   4-Hydroxyvoriconazole Glucuronide [extracellular space] + proton [extracellular space] => 4-Hydroxyvoriconazole Glucuronide [cytosol] + proton [cytosol]

43. beta-glucuronidase reaction product export 4-Hydroxyvoriconazole
   4-Hydroxyvoriconazole [cytosol] => 4-Hydroxyvoriconazole [extracellular space]

44. Glucuronate transport in via proton symport 5-hydroxy-fluvastatin-glucuronide
   5-hydroxy-fluvastatin-glucuronide [extracellular space] + proton [extracellular space] => 5-hydroxy-fluvastatin-glucuronide [cytosol] + proton [cytosol]

45. beta-glucuronidase reaction product export 5-hydroxy-fluvastatin
   5-hydroxy-fluvastatin [cytosol] => 5-hydroxy-fluvastatin [extracellular space]

46. Glucuronate transport in via proton symport 5-Hydroxy-Sulfapyridine-O-Glucuronide
   5-Hydroxy-Sulfapyridine-O-Glucuronide [extracellular space] + proton [extracellular space] => 5-Hydroxy-Sulfapyridine-O-Glucuronide [cytosol] + proton [cytosol]

47. beta-glucuronidase reaction product export 5-Hydroxy-Sulfapyridine
   5-Hydroxy-Sulfapyridine [cytosol] => 5-Hydroxy-Sulfapyridine [extracellular space]

48. Glucuronate transport in via proton symport 6-beta-OH-gliclazide-glucuronide
   6-beta-OH-gliclazide-glucuronide [extracellular space] + proton [extracellular space] => 6-beta-OH-gliclazide-glucuronide [cytosol] + proton [cytosol]

49. beta-glucuronidase reaction product export 6-beta-OH-gliclazide
   6-beta-OH-gliclazide [cytosol] => 6-beta-OH-gliclazide [extracellular space]

50. Glucuronate transport in via proton symport 6-hydroxy-fluvastatin-glucuronide
   6-hydroxy-fluvastatin-glucuronide [extracellular space] + proton [extracellular space] => 6-hydroxy-fluvastatin-glucuronide [cytosol] + proton [cytosol]

51. beta-glucuronidase reaction product export 6-hydroxy-fluvastatin
   6-hydroxy-fluvastatin [cytosol] => 6-hydroxy-fluvastatin [extracellular space]

52. Glucuronate transport in via proton symport (in),7-beta-OH-gliclazide-glucuronide
   7-beta-OH-gliclazide-glucuronide [extracellular space] + proton [extracellular space] => 7-beta-OH-gliclazide-glucuronide [cytosol] + proton [cytosol]

53. beta-glucuronidase reaction product export,7-beta-OH-gliclazide
   7-beta-OH-gliclazide [cytosol] => 7-beta-OH-gliclazide [extracellular space]

54. Glucuronate transport in via proton symport 7-hydroxy-Efavirenz Glucuronide
   7-hydroxy-Efavirenz Glucuronide [extracellular space] + proton [extracellular space] => 7-hydroxy-Efavirenz Glucuronide [cytosol] + proton [cytosol]

55. beta-glucuronidase reaction product export 7-hydroxy-Efavirenz
   7-hydroxy-Efavirenz [cytosol] => 7-hydroxy-Efavirenz [extracellular space]

56. Glucuronate transport in via proton symport 8 14-Dihydroxyefavirenz Glucuronide
   8,14-Dihydroxyefavirenz Glucuronide [extracellular space] + proton [extracellular space] => 8,14-Dihydroxyefavirenz Glucuronide [cytosol] + proton [cytosol]

57. beta-glucuronidase reaction product export 8 14-Dihydroxyefavirenz
   8,14-Dihydroxyefavirenz [cytosol] => 8,14-Dihydroxyefavirenz [extracellular space]

58. Glucuronate transport in via proton symport 8-hydroxy-Efavirenz Glucuronide
   8-hydroxy-Efavirenz Glucuronide [extracellular space] + proton [extracellular space] => 8-hydroxy-Efavirenz Glucuronide [cytosol] + proton [cytosol]

59. beta-glucuronidase reaction product export 8-hydroxy-Efavirenz
   8-hydroxy-Efavirenz [cytosol] => 8-hydroxy-Efavirenz [extracellular space]

60. Acetaldehyde Reversible Transport
   Acetaldehyde [extracellular space] <=> Acetaldehyde [cytosol]

61. N-acetylglucosamine transport via proton symport irreversible
   N-acetyl-D-glucosamine [extracellular space] + proton [extracellular space] => N-acetyl-D-glucosamine [cytosol] + proton [cytosol]

62. N-Acetyl-D-glucosamine transport via PEP:Pyr PTS, EC 2.7.1.69
   N-acetyl-D-glucosamine [extracellular space] + Phosphoenolpyruvate [cytosol] => N-acetyl-D-glucosamine 6-phosphate(2-) [cytosol] + Pyruvate [cytosol]
   Genes: SAG0096_RS119090 and unknown genes

63. Glucuronate transport in via proton symport Acetaminophen glucuronide
   Acetaminophen glucuronide [extracellular space] + proton [extracellular space] => Acetaminophen glucuronide [cytosol] + proton [cytosol]

64. Glucuronate transport in via proton symport Acetaminophen Glucuronide
   Acetaminophen Glucuronide [extracellular space] + proton [extracellular space] => Acetaminophen Glucuronide [cytosol] + proton [cytosol]

65. beta-glucuronidase reaction product export Acetaminophen
   acetaminophen/ paracetamol [cytosol] => acetaminophen/ paracetamol [extracellular space]

66. N-acetylneuraminic acid uptake via ABC transporter
   N-acetylneuraminate [extracellular space] + ATP [cytosol] + Water [cytosol] => N-acetylneuraminate [cytosol] + ADP [cytosol] + proton [cytosol] + hydrogenphosphate [cytosol]

67. R acetoin diffusion
   (R)-Acetoin [extracellular space] <=> (R)-Acetoin [cytosol]

68. Glucuronate transport in via proton symport Acetyl 4-Aminobenzoylglycine Glucuronide
   Acetyl 4-Aminobenzoylglycine Glucuronide [extracellular space] + proton [extracellular space] => Acetyl 4-Aminobenzoylglycine Glucuronide [cytosol] + proton [cytosol]

69. beta-glucuronidase reaction product export Acetyl 4-Aminobenzoylglycine
   Acetyl 4-Aminobenzoylglycine [cytosol] => Acetyl 4-Aminobenzoylglycine [extracellular space]

70. acetate transporter
   Acetate [extracellular space] <=> Acetate [cytosol]

71. Adenosylcobalamin transport via ABC system
   Adenosylcobalamin [extracellular space] + ATP [cytosol] + Water [cytosol] => Adenosylcobalamin [cytosol] + ADP [cytosol] + proton [cytosol] + hydrogenphosphate [cytosol]
   Genes: 1105280.3.986_58.peg

72. L-alanyl-L-aspartate transport via ABC system
   L-alanyl-L-aspartate [extracellular space] + ATP [cytosol] + Water [cytosol] => ADP [cytosol] + L-alanyl-L-aspartate [cytosol] + proton [cytosol] + hydrogenphosphate [cytosol]
   Genes: SAG0096_RS111665 or (SAG0096_RS111675 or SAG0096_RS114860) or (SAG0096_RS114865 or SAG0096_RS111670) or SAG0096_RS111685

73. L-alanyl-L-glutamine transport via ABC system
   L-alanyl-L-glutamine [extracellular space] + ATP [cytosol] + Water [cytosol] => ADP [cytosol] + L-alanyl-L-glutamine [cytosol] + proton [cytosol] + hydrogenphosphate [cytosol]
   Genes: SAG0096_RS111665 or (SAG0096_RS114860 or SAG0096_RS111675) or (SAG0096_RS114865 or SAG0096_RS111670) or SAG0096_RS111685

74. L-alanyl-L-glutamate transport via ABC system
   L-alanyl-L-glutamate [extracellular space] + ATP [cytosol] + Water [cytosol] => ADP [cytosol] + L-alanyl-L-glutamate [cytosol] + proton [cytosol] + hydrogenphosphate [cytosol]
   Genes: SAG0096_RS111665 or (SAG0096_RS111675 or SAG0096_RS114860) or (SAG0096_RS111670 or SAG0096_RS114865) or SAG0096_RS111685

75. L-alanylglycine transport via ABC system
   L-alanylglycine [extracellular space] + ATP [cytosol] + Water [cytosol] => ADP [cytosol] + L-alanylglycine [cytosol] + proton [cytosol] + hydrogenphosphate [cytosol]
   Genes: SAG0096_RS111665 or (SAG0096_RS111675 or SAG0096_RS114860) or (SAG0096_RS114865 or SAG0096_RS111670) or SAG0096_RS111685

76. L-alanyl-L-histidine transport via ABC system
   L-alanyl-L-histidine [extracellular space] + ATP [cytosol] + Water [cytosol] => ADP [cytosol] + L-alanyl-L-histidine [cytosol] + proton [cytosol] + hydrogenphosphate [cytosol]
   Genes: SAG0096_RS111665 or (SAG0096_RS111675 or SAG0096_RS114860) or (SAG0096_RS111670 or SAG0096_RS114865) or SAG0096_RS111685

77. L-alanyl-L-leucine transport via ABC system
   L-alanyl-L-leucine [extracellular space] + ATP [cytosol] + Water [cytosol] => ADP [cytosol] + L-alanyl-L-leucine [cytosol] + proton [cytosol] + hydrogenphosphate [cytosol]
   Genes: SAG0096_RS111665 or (SAG0096_RS114860 or SAG0096_RS111675) or (SAG0096_RS114865 or SAG0096_RS111670) or SAG0096_RS111685

78. L-alanyl-L-threonine transport via ABC system
   L-alanyl-L-threonine [extracellular space] + ATP [cytosol] + Water [cytosol] => ADP [cytosol] + L-alanyl-L-threonine [cytosol] + proton [cytosol] + hydrogenphosphate [cytosol]
   Genes: SAG0096_RS111665 or (SAG0096_RS114860 or SAG0096_RS111675) or (SAG0096_RS111670 or SAG0096_RS114865) or SAG0096_RS111685

79. L-Alanine Reversible Transport via Proton Symport
   L-alanine [extracellular space] + proton [extracellular space] <=> L-alanine [cytosol] + proton [cytosol]

80. Glucuronate transport in via proton symport 4-Hydroxyalprazolam Glucuronide
   4-Hydroxyalprazolam Glucuronide [extracellular space] + proton [extracellular space] => 4-Hydroxyalprazolam Glucuronide [cytosol] + proton [cytosol]

81. beta-glucuronidase reaction product export 4-Hydroxyalprazolam
   4-Hydroxyalprazolam [cytosol] => 4-Hydroxyalprazolam [extracellular space]

82. Glucuronate transport in via proton symport Alpha-Hydroxyalprazolam Glucuronide
   Alpha-Hydroxyalprazolam Glucuronide [extracellular space] + proton [extracellular space] => Alpha-Hydroxyalprazolam Glucuronide [cytosol] + proton [cytosol]

83. beta-glucuronidase reaction product export Alpha-Hydroxyalprazolam
   Alpha-Hydroxyalprazolam [cytosol] => Alpha-Hydroxyalprazolam [extracellular space]

84. Glucuronate transport in via proton symport Desmethylalfentanil Glucuronide (AM14 Glucuronide)
   Desmethylalfentanil Glucuronide (AM14 Glucuronide) [extracellular space] + proton [extracellular space] => Desmethylalfentanil Glucuronide (AM14 Glucuronide) [cytosol] + proton [cytosol]

85. beta-glucuronidase reaction product export Desmethylalfentanil (AM14)
   Desmethylalfentanil (AM14) [cytosol] => Desmethylalfentanil (AM14) [extracellular space]

86. beta-glucuronidase reaction product export AM1c (cyclosporine)
   AM1c (cyclosporine) [cytosol] => AM1c (cyclosporine) [extracellular space]

87. Glucuronate transport in via proton symport AM1c-glucuronide (cyclosporine)
   AM1c-glucuronide (cyclosporine) [extracellular space] + proton [extracellular space] => AM1c-glucuronide (cyclosporine) [cytosol] + proton [cytosol]

88. Glucuronate transport in via proton symport N-(4-Hydroxyphenyl)Propanamide Glucuronide (AM5 Glucuronide)
   N-(4-Hydroxyphenyl)Propanamide Glucuronide (AM5 Glucuronide) [extracellular space] + proton [extracellular space] => N-(4-Hydroxyphenyl)Propanamide Glucuronide (AM5 Glucuronide) [cytosol] + proton [cytosol]

89. beta-glucuronidase reaction product export N-(4-Hydroxyphenyl)Propanamide (AM5)
   N-(4-Hydroxyphenyl)Propanamide (AM5) [cytosol] => N-(4-Hydroxyphenyl)Propanamide (AM5) [extracellular space]

90. Glucuronate transport in via proton symport Desmethylnoralfentanil Glucuronide (AM6 Glucuronide)
   Desmethylnoralfentanil Glucuronide (AM6 Glucuronide) [extracellular space] + proton [extracellular space] => Desmethylnoralfentanil Glucuronide (AM6 Glucuronide) [cytosol] + proton [cytosol]

91. beta-glucuronidase reaction product export Desmethylnoralfentanil (AM6)
   Desmethylnoralfentanil (AM6) [cytosol] => Desmethylnoralfentanil (AM6) [extracellular space]

92. Glucuronate transport in via proton symport Carboxylamiodarone Glucuronide (M19)
   Carboxylamiodarone Glucuronide (M19) [extracellular space] + proton [extracellular space] => Carboxylamiodarone Glucuronide (M19) [cytosol] + proton [cytosol]

93. beta-glucuronidase reaction product export Carboxylamiodarone (M12)
   Carboxylamiodarone (M12) [cytosol] => Carboxylamiodarone (M12) [extracellular space]

94. Glucuronate transport in via proton symport Amiodarone Glucuronide (M16)
   Amiodarone Glucuronide (M16) [extracellular space] + proton [extracellular space] => Amiodarone Glucuronide (M16) [cytosol] + proton [cytosol]

95. beta-glucuronidase reaction product export Amiodarone
   Amiodarone [cytosol] => Amiodarone [extracellular space]

96. Glucuronate transport in via proton symport Amantadine M6 Glucuronide
   Amantadine M6 Glucuronide [extracellular space] + proton [extracellular space] => Amantadine M6 Glucuronide [cytosol] + proton [cytosol]

97. beta-glucuronidase reaction product export Oxidation Product Of M3 M6
   Oxidation Product Of M3 M6 [cytosol] => Oxidation Product Of M3 M6 [extracellular space]

98. Glucuronate transport in via proton symport 4-Aminobenzoylglycine Glucuronide
   4-Aminobenzoylglycine Glucuronide [extracellular space] + proton [extracellular space] => 4-Aminobenzoylglycine Glucuronide [cytosol] + proton [cytosol]

99. beta-glucuronidase reaction product export 4-Aminobenzoylglycine
   4-Aminobenzoylglycine [cytosol] => 4-Aminobenzoylglycine [extracellular space]

100. arbutin transport via PEP:Pyr PTS
   Arbutin [extracellular space] + Phosphoenolpyruvate [cytosol] => Arbutin 6-phosphate [cytosol] + Pyruvate [cytosol]
   Genes: (SAG0096_RS118935 or SAG0096_RS116440) and unknown gene and (SAG0096_RS118935 or SAG0096_RS116440) and (SAG0096_RS116440 or SAG0096_RS118935) and SAG0096_RS119090

101. L-arabinose transport via ABC system, EC 3.6.3.17
   L-arabinose [extracellular space] + ATP [cytosol] + Water [cytosol] => ADP [cytosol] + L-arabinose [cytosol] + proton [cytosol] + hydrogenphosphate [cytosol]
   Genes: SAG0096_RS112875

102. L-arginine transport via ABC system, EC 3.6.3.21
   L-arginine [extracellular space] + ATP [cytosol] + Water [cytosol] => ADP [cytosol] + L-arginine [cytosol] + proton [cytosol] + hydrogenphosphate [cytosol]
   Genes: 1105280.3.2050_30.peg

103. Y+Lat2 Utilized Transport
   L-arginine [extracellular space] + Ornithine [cytosol] <=> L-arginine [cytosol] + Ornithine [extracellular space]
   Genes: 1105280.3.326.peg or 1105280.3.368.peg

104. L arginine transport in via proton symport
   L-arginine [extracellular space] + proton [extracellular space] => L-arginine [cytosol] + proton [cytosol]

105. arsenobetaine transport in via ABC system
   Arsenobetaine [extracellular space] + ATP [cytosol] + Water [cytosol] => ADP [cytosol] + Arsenobetaine [cytosol] + proton [cytosol] + hydrogenphosphate [cytosol]
   Genes: SAG0096_RS112500 and SAG0096_RS112505 and SAG0096_RS112500

106. arsenobetaine transport in via proton symport
   Arsenobetaine [extracellular space] + proton [extracellular space] <=> Arsenobetaine [cytosol] + proton [cytosol]
   Genes: SAG0096_RS120390

107. L-asparagine reversible transport via proton symport
   L-asparagine [extracellular space] + proton [extracellular space] <=> L-asparagine [cytosol] + proton [cytosol]

108. L-aspartate reversible transport via proton symport
   L-aspartate [extracellular space] + proton [extracellular space] <=> L-aspartate [cytosol] + proton [cytosol]

109. beta-glucuronidase reaction product export atorvastatin-acid
   atorvastatin-acid [cytosol] => atorvastatin-acid [extracellular space]

110. Glucuronate transport in via proton symport atorvastatin-acyl-glucuronide / G2
   atorvastatin-acyl-glucuronide / G2 [extracellular space] + proton [extracellular space] => atorvastatin-acyl-glucuronide / G2 [cytosol] + proton [cytosol]

111. Glucuronate transport in via proton symport atorvastatin-ether-glucuronide -G1
   atorvastatin-ether-glucuronide -G1 [extracellular space] + proton [extracellular space] => atorvastatin-ether-glucuronide -G1 [cytosol] + proton [cytosol]

112. Glucuronate transport in via proton symport atorvastatin-lactone-ether-glucuronide / G3
   atorvastatin-lactone-ether-glucuronide / G3 [extracellular space] + proton [extracellular space] => atorvastatin-lactone-ether-glucuronide / G3 [cytosol] + proton [cytosol]

113. beta-glucuronidase reaction product export atorvastatin-lactone
   atorvastatin-lactone [cytosol] => atorvastatin-lactone [extracellular space]

114. Glucuronate transport in via proton symport Bis-(P-Hydroxy-Phenyl)-Pyridyl-2-Methane Glucuronide
   Bis-(P-Hydroxy-Phenyl)-Pyridyl-2-Methane Glucuronide [extracellular space] + proton [extracellular space] => Bis-(P-Hydroxy-Phenyl)-Pyridyl-2-Methane Glucuronide [cytosol] + proton [cytosol]

115. beta-glucuronidase reaction product export (Bis-(P-Hydroxyphenyl)-Pyridyl-2-Methane
   (Bis-(P-Hydroxyphenyl)-Pyridyl-2-Methane [cytosol] => (Bis-(P-Hydroxyphenyl)-Pyridyl-2-Methane [extracellular space]

116. beta-glucuronidase reaction product export BILR 355
   BILR 355 [cytosol] => BILR 355 [extracellular space]

117. Glucuronate transport in via proton symport BILR M10
   BILR M10 [extracellular space] + proton [extracellular space] => BILR M10 [cytosol] + proton [cytosol]

118. Glucuronate transport in via proton symport BILR M12
   BILR M12 [extracellular space] + proton [extracellular space] => BILR M12 [cytosol] + proton [cytosol]

119. beta-glucuronidase reaction product export BILR M14
   BILR M14 [cytosol] => BILR M14 [extracellular space]

120. Glucuronate transport in via proton symport BILR M15
   BILR M15 [extracellular space] + proton [extracellular space] => BILR M15 [cytosol] + proton [cytosol]

121. Glucuronate transport in via proton symport BILR M16
   BILR M16 [extracellular space] + proton [extracellular space] => BILR M16 [cytosol] + proton [cytosol]

122. beta-glucuronidase reaction product export BILR M7
   BILR M7 [cytosol] => BILR M7 [extracellular space]

123. Glucuronate transport in via proton symport Bosentan Glucuronide
   Bosentan Glucuronide [extracellular space] + proton [extracellular space] => Bosentan Glucuronide [cytosol] + proton [cytosol]

124. beta-glucuronidase reaction product export Bosentan
   Bosentan [cytosol] => Bosentan [extracellular space]

125. Biotin transport via ABC system
   ATP [cytosol] + Biotin [extracellular space] + Water [cytosol] => ADP [cytosol] + Biotin [cytosol] + proton [cytosol] + hydrogenphosphate [cytosol]
   Genes: 1105280.3.47_16.peg

126. Glucuronate transport in via proton symport Benzoic Acid Glucuronide
   Benzoic Acid Glucuronide [extracellular space] + proton [extracellular space] => Benzoic Acid Glucuronide [cytosol] + proton [cytosol]

127. beta-glucuronidase reaction product export Benzoate
   benzoate [cytosol] => benzoate [extracellular space]

128. Glucuronate transport in via proton symport (in),S-carboxy ibuprofen glucuronide
   S-carboxy ibuprofen glucuronide [extracellular space] + proton [extracellular space] => S-carboxy ibuprofen glucuronide [cytosol] + proton [cytosol]

129. beta-glucuronidase reaction product export,S-carboxy ibuprofen
   S-carboxy ibuprofen [cytosol] => S-carboxy ibuprofen [extracellular space]

130. Calcium transport via proton antiport, irreversible
   calcium(2+) [extracellular space] + proton [cytosol] => calcium(2+) [cytosol] + proton [extracellular space]

131. Glucuronate transport in via proton symport Carbamazepine Glucuronide
   Carbamazepine Glucuronide [extracellular space] + proton [extracellular space] => Carbamazepine Glucuronide [cytosol] + proton [cytosol]

132. beta-glucuronidase reaction product export Carbamazepine
   Carbamazepine [cytosol] => Carbamazepine [extracellular space]

133. cadmium transport out via ABC system, EC 3.6.3.3, 3.6.3.46
   ATP [cytosol] + Cadmium [cytosol] + Water [cytosol] => ADP [cytosol] + Cadmium [extracellular space] + proton [cytosol] + hydrogenphosphate [cytosol]
   Genes: SAG0096_RS117110 or SAG0096_RS117100 or SAG0096_RS117075

134. cadmium transport out via antiport, reversible
   Cadmium [cytosol] + proton [extracellular space] + potassium [extracellular space] <=> Cadmium [extracellular space] + proton [cytosol] + potassium [cytosol]
   Genes: SAG0096_RS0111120

135. potassium transport via uniport reversible (facilitated diffusion)
   potassium [extracellular space] <=> potassium [cytosol]

136. potassium proton antiporter irreversible
   proton [extracellular space] + potassium [cytosol] => proton [cytosol] + potassium [extracellular space]
   Genes: (SAG0096_RS117905 or SAG0096_RS118090) or (SAG0096_RS118095 or SAG0096_RS117900)

137. Zinc transport out via antiport
   proton [extracellular space] + potassium [extracellular space] + Zinc [cytosol] <=> proton [cytosol] + potassium [cytosol] + Zinc [extracellular space]
   Genes: SAG0096_RS0111120

138. zinc transport via ABC system, EC 3.6.3.5
   ATP [cytosol] + Water [cytosol] + Zinc [extracellular space] => ADP [cytosol] + proton [cytosol] + hydrogenphosphate [cytosol] + Zinc [cytosol]
   Genes: SAG0096_RS113545 and unknown gene and SAG0096_RS113550

139. Glucuronate transport in via proton symport CD6168 Glucuronide
   CD6168 Glucuronide [extracellular space] + proton [extracellular space] => CD6168 Glucuronide [cytosol] + proton [cytosol]

140. beta-glucuronidase reaction product export CD6168
   CD6168 [cytosol] => CD6168 [extracellular space]

141. cellobiose transport via PEPPyr PTS
   cellobiose [extracellular space] + Phosphoenolpyruvate [cytosol] => 6-Phospho-beta-D-glucosyl-(1,4)-D-glucose [cytosol] + Pyruvate [cytosol]
   Genes: (SAG0096_RS116220 and SAG0096_RS116210) or SAG0096_RS116215

142. L-cysteinylglycine transport via ABC system
   ATP [cytosol] + L-cysteinylglycine [extracellular space] + Water [cytosol] => ADP [cytosol] + L-cysteinylglycine [cytosol] + proton [cytosol] + hydrogenphosphate [cytosol]
   Genes: SAG0096_RS111665 or (SAG0096_RS111675 or SAG0096_RS114860) or (SAG0096_RS114865 or SAG0096_RS111670) or SAG0096_RS111685

143. Glucuronate transport in via proton symport Chloramphenicol 3-Glucuronide
   Chloramphenicol 3-Glucuronide [extracellular space] + proton [extracellular space] => Chloramphenicol 3-Glucuronide [cytosol] + proton [cytosol]

144. choline transport via ABC system
   ATP [cytosol] + Choline [extracellular space] + Water [cytosol] => ADP [cytosol] + Choline [cytosol] + proton [cytosol] + hydrogenphosphate [cytosol]
   Genes: SAG0096_RS113190 and SAG0096_RS113185 and SAG0096_RS113180 and SAG0096_RS113195

145. Choline ABC transport
   ATP [cytosol] + Choline sulfate [extracellular space] + Water [cytosol] => ADP [cytosol] + Choline sulfate [cytosol] + proton [cytosol] + hydrogenphosphate [cytosol]
   Genes: SAG0096_RS113190 and SAG0096_RS113185 and SAG0096_RS113195 and SAG0096_RS113180

146. Glucuronate transport in via proton symport Carboxycelecoxib Glucuronide
   Carboxycelecoxib Glucuronide [extracellular space] + proton [extracellular space] => Carboxycelecoxib Glucuronide [cytosol] + proton [cytosol]

147. beta-glucuronidase reaction product export Carboxycelecoxib
   Carboxycelecoxib [cytosol] => Carboxycelecoxib [extracellular space]

148. Glucuronate transport in via proton symport Celecoxib Glucuronide
   Celecoxib Glucuronide [extracellular space] + proton [extracellular space] => Celecoxib Glucuronide [cytosol] + proton [cytosol]

149. beta-glucuronidase reaction product export Celecoxib
   Celecoxib [cytosol] => Celecoxib [extracellular space]

150. beta-glucuronidase reaction product export Clopidogrel Carboxylic Acid
   Clopidogrel Carboxylic Acid [cytosol] => Clopidogrel Carboxylic Acid [extracellular space]

151. Glucuronate transport in via proton symport Clopidogrel Acyl-Beta-D-Glucuronide
   Clopidogrel Acyl-Beta-D-Glucuronide [extracellular space] + proton [extracellular space] => Clopidogrel Acyl-Beta-D-Glucuronide [cytosol] + proton [cytosol]

152. CO2 Transporter via Diffusion
   Carbon dioxide [extracellular space] <=> Carbon dioxide [cytosol]

153. cobalt transport in/out via permease (no H+)
   Co2+ [cytosol] <=> Co2+ [extracellular space]
   Genes: SAG0096_RS113600 or SAG0096_RS121480 or SAG0096_RS118445

154. L-carnitine transport via ABC system
   ATP [cytosol] + L-Carnitine [extracellular space] + Water [cytosol] => ADP [cytosol] + L-Carnitine [cytosol] + proton [cytosol] + hydrogenphosphate [cytosol]
   Genes: SAG0096_RS113190 and SAG0096_RS113185 and SAG0096_RS113195 and SAG0096_RS113180

155. beta-glucuronidase reaction product export cerivastatin-M1
   cerivastatin-M1 [cytosol] => cerivastatin-M1 [extracellular space]

156. beta-glucuronidase reaction product export cerivastatin-M23
   cerivastatin-M23 [cytosol] => cerivastatin-M23 [extracellular space]

157. Crotono-betaine ABC transport
   ATP [cytosol] + crotonobetaine [extracellular space] + Water [cytosol] => ADP [cytosol] + crotonobetaine [cytosol] + proton [cytosol] + hydrogenphosphate [cytosol]
   Genes: SAG0096_RS112500 and SAG0096_RS112505 and SAG0096_RS112500

158. Glucuronate transport in via proton symport cerivastatin-M1-glucuronide
   cerivastatin-M1-glucuronide [extracellular space] + proton [extracellular space] => cerivastatin-M1-glucuronide [cytosol] + proton [cytosol]